Sterol Biosynthesis in Saccharomyces cerevisiae S288C
Subsystem of Results_151012_glucose_0.25_iMM904_NADcorrected_1127_FTHFLm_g_m_n_c (tlawrence3/Tasmanian-Devil), a genome-scale metabolic model of Saccharomyces cerevisiae S288C. It holds 7 reactions and 5 genes.
The model file names no subsystems; reactions are grouped by the subsystem or pathway that their identifiers have in BiGG, VMH, KEGG or MetaCyc, so a group may be only a fragment of its pathway.

1. Hydroxymethylglutaryl CoA reductase, EC 1.1.1.34
   Coenzyme_A + R Mevalonate ⇌ Hydroxymethylglutaryl_CoA  (cytosol)
   Genes: HMG2 or HMG1

2. Mevalonate kinase  atp, EC 2.7.1.36
   R Mevalonate → R 5 Phosphomevalonate  (cytosol)
   Genes: ERG12

3. Phosphomevalonate kinase, EC 2.7.4.2
   R 5 Phosphomevalonate → R 5 Diphosphomevalonate  (cytosol)
   Genes: ERG8

4. Diphosphomevalonate decarboxylase, EC 4.1.1.33
   R 5 Diphosphomevalonate → CO2 + Isopentenyl_diphosphate  (cytosol)
   Genes: MVD1

5. Mevalonate kinase  ctp, EC 2.7.1.36
   R Mevalonate → R 5 Phosphomevalonate  (cytosol)
   Genes: ERG12

6. Mevalonate kinase  gtp, EC 2.7.1.36
   R Mevalonate → R 5 Phosphomevalonate  (cytosol)
   Genes: ERG12

7. Mevalonate kinase  utp, EC 2.7.1.36
   R Mevalonate → R 5 Phosphomevalonate  (cytosol)
   Genes: ERG12